Ethanoligenens_0 (cgj-tang/MAMBO_MCMC_run): Exchange and demand reactions
Organism: an organism or community that the file does not name
86 reactions.

Boundary reactions, extracellular_0, both ways: L-Valine; L-methionine R-oxide; Vitamin B12; CELB; Phosphate; Spermidine; Dulcose; Glycerol-3-phosphate; H+; K+; Choline sulfate; L-Methionine; Butyro-betaine; D-Glucose; D-Fructose; Salicin; Maltohexaose; L-Proline; D-Mannitol; Choline; Xylose; Sorbitol; L-Isoleucine; NH3; L-Arabinose; BET; L-Leucine; Fe2+; Cl-; BIOT; Mn2+; Molybdate; GLUM; Zn2+; PPi; crotonobetaine; Cd2+; Amylotriose; L-Methionine S-oxide; ARSENOBETAINE; Hg2+; Sulfate; N-Acetyl-D-glucosamine; Cbl; Carnitine; Cu2+; Pb; TRHL; D-Mannose; Sucrose; Maltose; Urea; Putrescine; Vitamin B12r; D-Methionine; Ursin; Mg; fe3; H2O; CO2; O2; Menaquinone 7; Thiamin; ocdca; L-Tyrosine; octadecenoate; L-Tryptophan; L-alanylglycine; Heme; Oxidized glutathione; Folate; Co2+; HYXN; Ca2+; Ala-Gln; Cys-Gly; 4-Hydroxybenzoate; Dephospho-CoA; Riboflavin; TTP; Ala-His; Gly-Gln; L-Phenylalanine.
Boundary reactions, cytosol_0, both ways: 4-5-dihydroxy-2-3-pentanedione; glycogen(n-1); Biomass.